Transport, extracellular in Serratia liquefaciens ATCC 27592
Subsystem of EMBL GEMs Serratia liquefaciens ATCC 27592, a genome-scale metabolic model of Serratia liquefaciens ATCC 27592. It holds 60 reactions and 52 genes.
The model file names no subsystems; reactions are grouped by the subsystem or pathway that their identifiers have in BiGG, VMH, KEGG or MetaCyc, so a group may be only a fragment of its pathway.

- 4-Aminobutanoate [extracellular space] + H+ [extracellular space] ⇌ 4-Aminobutanoate [cytosol] + H+ [cytosol]. 4 aminobutyrate reversible transport in via proton symport, encoded by M495_RS15415.
- Acetaldehyde [extracellular space] ⇌ Acetaldehyde [cytosol]. Acetaldehyde reversible transport, spontaneous (no gene).
- Phosphoenolpyruvate [cytosol] + N-Acetyl-D-mannosamine [extracellular space] → N-Acetyl-D-mannosamine 6-phosphate [cytosol] + Pyruvate [cytosol]. N-acetyl-D-mannosamine transport via PTS, encoded by ptsH and M495_RS13905 and M495_RS13900 and manX and ptsI.
- H+ [extracellular space] + Pyruvate [extracellular space] ⇌ H+ [cytosol] + Pyruvate [cytosol]. Pyruvate transport in via proton symport, encoded by M495_RS23395.
- Adenine [extracellular space] + H+ [extracellular space] → Adenine [cytosol] + H+ [cytosol]. Adenine transport in via proton symport, encoded by M495_RS23945.
- 2-Oxoglutarate [extracellular space] + H+ [extracellular space] ⇌ 2-Oxoglutarate [cytosol] + H+ [cytosol]. 2 oxoglutarate reversible transport via symport, encoded by M495_RS03035 or M495_RS19145.
- L-Alanine [extracellular space] + H+ [extracellular space] ⇌ L-Alanine [cytosol] + H+ [cytosol]. L alanine reversible transport via proton symport, encoded by M495_RS02770 or cycA.
- L-Arginine [extracellular space] ⇌ L-Arginine [cytosol]. ARGtiDF, encoded by M495_RS08465.
- L-Aspartate [extracellular space] + 2 H+ [extracellular space] → L-Aspartate [cytosol] + 2 H+ [cytosol]. Aspartate transport via proton symport (2 H), encoded by M495_RS00585.
- 1,5-Diaminopentane [cytosol] + H+ [extracellular space] + L-Lysine [extracellular space] → H+ [cytosol] + L-Lysine [cytosol] + 1,5-Diaminopentane [extracellular space]. Lysine/Cadaverine antiporter, encoded by cadB.
- L-Lysine [extracellular space] ⇌ L-Lysine [cytosol]. LYStiDF, encoded by M495_RS08465.
- Choline [extracellular space] + H+ [extracellular space] ⇌ Choline [cytosol] + H+ [cytosol]. Choline transport via proton symport, encoded by M495_RS07060 or M495_RS20185.
- CO2 [extracellular space] ⇌ CO2 [cytosol]. CO2 transporter via diffusion, spontaneous (no gene).
- Deoxyadenosine [extracellular space] + H+ [extracellular space] → Deoxyadenosine [cytosol] + H+ [cytosol]. Deoxyadenosine transport in via proton symport, encoded by M495_RS02630 or M495_RS17225.
- Deoxycytidine [extracellular space] + H+ [extracellular space] → Deoxycytidine [cytosol] + H+ [cytosol]. Deoxycytidine transport in via proton symport, encoded by M495_RS02630 or M495_RS17225.
- H+ [extracellular space] + D-Lactate [extracellular space] ⇌ H+ [cytosol] + D-Lactate [cytosol]. D lactate transport via proton symport, encoded by M495_RS19710.
- Deoxyuridine [extracellular space] + H+ [extracellular space] → Deoxyuridine [cytosol] + H+ [cytosol]. Deoxyuridine transport in via proton symport, encoded by M495_RS02630 or M495_RS17225.
- Formate [extracellular space] ⇌ Formate [cytosol]. Formate transport via diffusion, encoded by focA.
- Phosphoenolpyruvate [cytosol] + D-Fructose [extracellular space] → D-Fructose 6-phosphate [cytosol] + Pyruvate [cytosol]. Fructose transport via PEP:Pyr PTS (f6p generating), encoded by ptsH and M495_RS13905 and M495_RS13900 and manX and ptsI.
- L-Fucose [extracellular space] + H+ [extracellular space] ⇌ L-Fucose [cytosol] + H+ [cytosol]. L-fucose transport via proton symport, encoded by fucP.
- Fumarate [extracellular space] + 2 H+ [extracellular space] → Fumarate [cytosol] + 2 H+ [cytosol]. Fumarate transport via proton symport (2 H), encoded by M495_RS00585.
- Fumarate [extracellular space] + 3 H+ [extracellular space] → Fumarate [cytosol] + 3 H+ [cytosol]. Fumarate transport via proton symport (3 H), encoded by dcuC.
- D-Glucose [extracellular space] + H+ [extracellular space] → D-Glucose [cytosol] + H+ [cytosol]. D-glucose transport in via proton symport, encoded by M495_RS05015.
- D-Glyceraldehyde [extracellular space] ⇌ D-Glyceraldehyde [cytosol]. Glyceraldehyde facilitated diffusion, encoded by M495_RS23625.
- Glycolate [extracellular space] + H+ [extracellular space] ⇌ Glycolate [cytosol] + H+ [cytosol]. Glycolate transport via proton symport, reversible, encoded by M495_RS19710.
- Glycerol [cytosol] ⇌ Glycerol [extracellular space]. Glycerol transport via channel, encoded by M495_RS23625.
- Glycine [extracellular space] + H+ [extracellular space] ⇌ Glycine [cytosol] + H+ [cytosol]. Glycine reversible transport via proton symport, encoded by M495_RS02770 or cycA or M495_RS20185.
- Guanine [extracellular space] + H+ [extracellular space] → Guanine [cytosol] + H+ [cytosol]. Guanine reversible transport via proton symport, encoded by M495_RS23945.
- H2O [extracellular space] ⇌ H2O [cytosol]. H2O transport via diffusion, encoded by aqpZ (can also be spontaneous).
- Hydrogen sulfide [extracellular space] ⇌ Hydrogen sulfide [cytosol]. H2St, spontaneous (no gene).
- H+ [extracellular space] + L-Idonate [extracellular space] ⇌ H+ [cytosol] + L-Idonate [cytosol]. L-idonate transport via proton symport, reversible (EC 3.6.3), encoded by dsdX.
- H+ [extracellular space] + Potassium [extracellular space] → H+ [cytosol] + Potassium [cytosol]. Potassium reversible transport  via proton symport, encoded by trkH or M495_RS08310.
- H+ [extracellular space] + Lactose [extracellular space] ⇌ H+ [cytosol] + Lactose [cytosol]. Lactose transport via proton symport, encoded by M495_RS15485.
- H+ [extracellular space] + L-Lactate [extracellular space] ⇌ H+ [cytosol] + L-Lactate [cytosol]. L lactate reversible transport via proton symport, encoded by M495_RS19710 or M495_RS23395.
- H+ [extracellular space] + L-Lysine [extracellular space] → H+ [cytosol] + L-Lysine [cytosol]. L lysine reversible transport via proton symport, encoded by M495_RS16170.
- 2 H+ [extracellular space] + L-Malate [extracellular space] → 2 H+ [cytosol] + L-Malate [cytosol]. Malate transport via proton symport (2 H), encoded by M495_RS00585.
- ATP [cytosol] + H2O [cytosol] + Maltopentaose [extracellular space] → ADP [cytosol] + H+ [cytosol] + Maltopentaose [cytosol] + Phosphate [cytosol]. Maltopentaose transport via ABC system, encoded by M495_RS22070 and malK and malE and malF and malG.
- ATP [cytosol] + H2O [cytosol] + Maltotetraose [extracellular space] → ADP [cytosol] + H+ [cytosol] + Maltotetraose [cytosol] + Phosphate [cytosol]. Maltotetraose transport via ABC system (EC 3.6.3), encoded by M495_RS22070 and malK and malE and malF and malG.
- H+ [extracellular space] + Melibiose [extracellular space] → H+ [cytosol] + Melibiose [cytosol]. Melibiose transport in via symport, no gene assigned.
- Sodium [cytosol] + H+ [extracellular space] → H+ [cytosol] + Sodium [extracellular space]. Sodium proton antiporter  HNA is 11, encoded by chaA or nhaC or M495_RS21885.
- 2 Sodium [cytosol] + 3 H+ [extracellular space] → 3 H+ [cytosol] + 2 Sodium [extracellular space]. Sodium proton antiporter (H:NA is 1.5), encoded by nhaB.
- Ammonium [extracellular space] ⇌ Ammonium [cytosol]. Ammonia reversible transport, spontaneous (no gene).
- O2 [extracellular space] ⇌ O2 [cytosol]. O2 transport  diffusion, spontaneous (no gene).
- H+ [extracellular space] + Phosphate [extracellular space] ⇌ H+ [cytosol] + Phosphate [cytosol]. Phosphate reversible transport via symport, encoded by M495_RS12485 or pitA.
- Sodium [extracellular space] + (R)-Pantothenate [extracellular space] ⇌ Sodium [cytosol] + (R)-Pantothenate [cytosol]. Pantothenate sodium symporter, encoded by panF.
- H+ [extracellular space] + L-Proline [extracellular space] ⇌ H+ [cytosol] + L-Proline [cytosol]. L proline reversible transport via proton symport, encoded by proP or M495_RS15415.
- Sodium [extracellular space] + L-Proline [extracellular space] → Sodium [cytosol] + L-Proline [cytosol]. Na+/Proline-L symporter, encoded by M495_RS07580 or putP.
- H+ [extracellular space] + Putrescine [extracellular space] → H+ [cytosol] + Putrescine [cytosol]. Putrescine transport in via proton symport, reversible, encoded by potE.
- Ornithine [cytosol] + Putrescine [extracellular space] ⇌ Putrescine [cytosol] + Ornithine [extracellular space]. Putrescine/ornithine antiporter, encoded by potE.
- Ornithine [extracellular space] ⇌ Ornithine [cytosol]. Ornithine transport via diffusion, encoded by M495_RS08465.
- Sodium [extracellular space] + L-Serine [extracellular space] → Sodium [cytosol] + L-Serine [cytosol]. L-serine via sodium symport, encoded by sstT.
- 2 Sodium [extracellular space] + Sulfate [extracellular space] → 2 Sodium [cytosol] + Sulfate [cytosol]. SO4t4 2, encoded by M495_RS16680.
- Spermidine [cytosol] + H+ [extracellular space] → H+ [cytosol] + Spermidine [extracellular space]. Spermidine transport out via proton antiport, encoded by M495_RS04620.
- Sodium [extracellular space] + L-Threonine [extracellular space] → Sodium [cytosol] + L-Threonine [cytosol]. L-threonine  via sodium symport, encoded by sstT.
- Urea [extracellular space] ⇌ Urea [cytosol]. Urea transport via facilitate diffusion, encoded by M495_RS23625.
- H+ [extracellular space] + Uridine [extracellular space] → H+ [cytosol] + Uridine [cytosol]. Uridine transport in via proton symport, encoded by M495_RS02630 or M495_RS17225 or M495_RS20955.
- H+ [extracellular space] + Xanthosine [extracellular space] ⇌ H+ [cytosol] + Xanthosine [cytosol]. Xanthosine transport in via proton symport, encoded by M495_RS20955.
- Succinate [cytosol] + Citrate [extracellular space] → Citrate [cytosol] + Succinate [extracellular space]. Citrate transport via succinate antiport, encoded by M495_RS15920.
- 2 H+ [extracellular space] + Succinate [extracellular space] → 2 H+ [cytosol] + Succinate [cytosol]. Succinate transport via proton symport (2 H), encoded by M495_RS00585.
- H+ [extracellular space] + Succinate [extracellular space] ⇌ H+ [cytosol] + Succinate [cytosol]. Succinate transport via proton symport, encoded by M495_RS03035.